panAcinetobacter_haemolyticus (opencobra/cobratoolbox): Alanine and aspartate metabolism
Organism: an organism or community that the file does not name
9 reactions and 19 genes.

1. Alanine Racemase (ALAR), EC 5.1.1.1
   L-alanine ⇌ D-alanine  (cytosol)
   Genes: 1217986.3.peg.2423 or 1217986.3.peg.3328

2. D-alanine--D-alanine ligase (EC 6.3.2.4) (ALAALA)
   2 D-alanine + ATP → ADP + D-Alanyl-D-alanine + H+ + phosphate  (cytosol)
   Genes: unknown gene

3. D-Amino acid dehydrogenase (DAAD), EC 1.4.99.1
   D-alanine + FAD + H2O → FADH2 + Ammonium + Pyruvate  (cytosol)
   Genes: g.31235.CDS.2702 or g.31235.CDS.3365

4. N-Acetyl-L-Aspartate Amidohydrolase (NACASPAH), EC 3.5.1.14, 3.5.1.15
   N-acetyl-L-aspartate(2-) + H2O → Acetate + L-aspartate  (cytosol)
   Genes: g.31235.CDS.263

5. argininosuccinate synthase, reversible (ARGSSr)
   L-aspartate + ATP + L-citrulline ⇌ AMP + N(omega)-(L-Arginino)succinate + H+ + Diphosphate  (cytosol)
   Genes: 1217986.3.peg.1476

6. Argininosuccinate Lyase (ARGSL), EC 4.3.2.1
   N(omega)-(L-Arginino)succinate ⇌ L-arginine + Fumarate  (cytosol)
   Genes: 1217986.3.peg.67

7. L-aspartase (ASPT), EC 4.3.1.1
   L-aspartate → Fumarate + Ammonium  (cytosol)
   Genes: 1217986.3.peg.2435

8. Aspartate Transaminase (ASPTA), EC 2.6.1.1
   2-Oxoglutarate + L-aspartate ⇌ L-glutamate + Oxaloacetate  (cytosol)
   Genes: 1217986.3.peg.1316 or 1217986.3.peg.1539 or 1217986.3.peg.1749 or 1217986.3.peg.2069 or 1217986.3.peg.2214 or 1217986.3.peg.693 or 1217986.3.peg.721 or 1217986.3.peg.730 or 1217986.3.peg.781

9. L-Asparagine Amidohydrolase / Cyanoamino Acid Metabolism / Nitrogen Metabolism Ec:3.5.1.1 Ec:3.5.1.38 (r0127)
   L-asparagine + H2O → L-aspartate + Ammonium  (cytosol)
   Genes: 1217986.3.peg.1748 or 1217986.3.peg.234

Genes: 1217986.3.peg.2423, 1217986.3.peg.3328, 1217986.3.peg.67, 1217986.3.peg.1476, 1217986.3.peg.2435, 1217986.3.peg.1316, 1217986.3.peg.1539, 1217986.3.peg.1749, 1217986.3.peg.2069, 1217986.3.peg.2214, 1217986.3.peg.693, 1217986.3.peg.721, 1217986.3.peg.730, 1217986.3.peg.781, g.31235.CDS.2702, g.31235.CDS.3365, g.31235.CDS.263, 1217986.3.peg.1748, 1217986.3.peg.234